Inositol phosphate metabolism in Burkholderia mallei (strain NCTC 10229)
Subsystem of Path2Models BMID000000140740, a genome-scale metabolic model of Burkholderia mallei (strain NCTC 10229). It holds 14 reactions and 20 genes.
The model assigns no subsystems; reactions are grouped by the KEGG pathway of their KEGG reaction, so a group may be only a fragment of its pathway. Arrows are two-way because the pipeline did not curate directions.

reaction | equation | compartment | EC | gene rule | PMID
MNXR5115_i: D-glyceraldehyde-3-phosphate aldose-ketose-isomerase | glycerone phosphate ⇌ D-glyceraldehyde 3-phosphate | intracellular | 5.3.1.1 | BMA10229_A0740 or MetaCyc_GJI8_740_MONOMER | -
MNXR3546_i: 1D-myo-Inositol 3-phosphate phosphohydrolase | H2O + 1D-myo-inositol 3-phosphate(2-) ⇌ myo-inositol + phosphate | intracellular | 3.1.3.25 | BMA10229_A3149 | -
MNXR3109_i: myo-Inositol:NAD+ 2-oxidoreductase | H(+) + NADH(2-) + 2,4,6/3,5-pentahydroxycyclohexanone ⇌ myo-inositol + NAD(+) | intracellular | 1.1.1.18 | BMA10229_A0430 or BMA10229_A0431 | -
MNXR3547_i: 1D-myo-Inositol 4-phosphate phosphohydrolase | H2O + 1D-myo-inositol 4-phosphate(2-) ⇌ myo-inositol + phosphate | intracellular | 3.1.3.25 | BMA10229_A3149 | -
MNXR3542_i: 1D-myo-Inositol 1-phosphate phosphohydrolase | H2O + 1D-myo-inositol 1-phosphate(2-) ⇌ myo-inositol + phosphate | intracellular | 3.1.3.25 | BMA10229_A3149 or MetaCyc_GJI8_3149_MONOMER | -
MNXR3607_i: 3-Oxopropanoate:NAD+ oxidoreductase (decarboxylating, CoA-acetylating) | CoA + 3-oxopropanoate + NAD(+) ⇌ NADH(2-) + CO(2) + acetyl-CoA(4-) | intracellular | 1.2.1.-, 1.2.1.18, 1.2.1.27 | BMA10229_0157 or BMA10229_A1611 or MetaCyc_GJI8_3565_MONOMER | -
MNXR5704_i: 3-Oxopropanoate:NADP+ oxidoreductase (decarboxylating, CoA-acetylating) | CO(2) + acetyl-CoA(4-) + NADPH ⇌ CoA + 3-oxopropanoate + NADP(+) | intracellular | 1.2.1.-, 1.2.1.18 | BMA10229_0157 or BMA10229_A1611 | -
MNXR36685_i: D-chiro-inositol:NAD+ oxidoreductase | H(+) + NADH(2-) + 2D-2,3,5/4,6-pentahydroxycyclohexanone ⇌ 1D-chiro-inositol + NAD(+) | intracellular | 1.1.1.18, 1.1.1.n6 | BMA10229_A0430 or BMA10229_A0431 | -
MNXR15313_i: 1-Phosphatidyl-D-myo-inositol inositolphosphohydrolase | H2O + a 1-phosphatidyl-1D-myo-inositol ⇌ 1,2-diacyl-sn-glycerol + 1D-myo-inositol 1-phosphate(2-) | intracellular | 3.1.4.3, 4.6.1.13 | BMA10229_0230 or BMA10229_0856 or BMA10229_1520 or BMA10229_A0140 or BMA10229_A0466 or BMA10229_A1655 or BMA10229_A2858 | -
MNXR54751_i: 1-Phosphatidyl-1D-myo-inositol-4,5-bisphosphate inositoltrisphosphohydrolase | H2O + 1-phosphatidyl-1D-myo-inositol 3,4-bisphosphate ⇌ H(+) + 1D-myo-inositol 1,4,5-trisphosphate + 1,2-diacyl-sn-glycerol | intracellular | 3.1.4.11 | - | -
MNXR57735_i: 2,4,6/3,5-Pentahydroxycyclohexanone hydro-lyase | H(+) + 3D-3,5/4-trihydroxycyclohexane-1,2-dione + H2O ⇌ 2,4,6/3,5-pentahydroxycyclohexanone | intracellular | 4.2.1.44 | BMA10229_A0438 | -
MNXR60863_i: 3D-(3,5/4)-Trihydroxycyclohexane-1,2-dione acylhydrolase (decyclizing) | H(+) + 3D-3,5/4-trihydroxycyclohexane-1,2-dione + H2O ⇌ H(+) + 5-deoxy-D-glucuronate | intracellular | 3.7.1.-, 3.7.1.n2 | BMA10229_A0437 | -
MNXR18179_i: 5-Deoxy-glucuranate isomerase | 5-dehydro-2-deoxy-D-gluconate ⇌ 5-deoxy-D-glucuronate | intracellular | 5.3.1.-, 5.3.1.n1 | BMA10229_A0439 | -
MNXR8291_i: ATP:5-dehydro-2-deoxy-D-gluconate 6-phosphotransferase | H(+) + 6-phosphonato-5-dehydro-2-deoxy-D-gluconate(3-) + ADP ⇌ 5-dehydro-2-deoxy-D-gluconate + ATP | intracellular | 2.7.1.92 | BMA10229_A0436 | -